De Novo Triacylglycerol Biosynthesis TG(14:0/20:0/16:1(9Z)) (SMP0151082)

Organism: Bos taurus
Category: Metabolite Pathway / Metabolic
Propagated by homology from SMP0016310

Summary
A triglyceride (TG, triacylglycerol, TAG, or triacylglyceride) is an ester derived from glycerol and three fatty acids. Triglycerides are the main constituents of body fat in humans and other animals, as well as vegetable fat. They are also present in the blood to enable the bidirectional transference of adipose fat and blood glucose from the liver, and are a major component of human skin oils. (Wikipedia) De novo biosynthesis of triglycerides is also known as the phosphatidic acid pathway, and it is mainly associated with the liver and adipose tissue. All membrane-localized enzymes are coloured dark green in the image. First, dihydroxyacetone phosphate (or glycerone phosphate) from glycolysis is used by the cytosolic enzyme glycerol-3-phosphate dehydrogenase [NAD(+)] to synthesize sn-glycerol 3-phosphate. Second, the mitochondrial outer membrane enzyme glycerol-3-phosphate acyltransferase esterifies an acyl-group to the sn-1 position of sn-glycerol 3-phosphate to form 1-acyl-sn-glycerol 3-phosphate (lysophosphatidic acid or LPA). The next three steps are localized to the endoplasmic reticulum membrane. The enzyme 1-acyl-sn-glycerol-3-phosphate acyltransferase converts LPA into phosphatidic acid (1,2-diacyl-sn-glycerol 3-phosphate) by esterifying an acyl-group to the sn-2 position of the glycerol backbone. Next, magnesium-dependent phosphatidate phosphatase catalyzes the conversion of phosphatidic acid into diacylglycerol. Last, the enzyme diacylglycerol O-acyltransferase synthesizes triacylglycerol from diacylglycerol and a fatty acyl-CoA.

Reactions among these elements
1. Dihydroxyacetone phosphate + NADH => Glycerol 3-phosphate + NAD; catalyst: Glycerol-3-phosphate dehydrogenase [NAD(+)], cytoplasmic (GPD1)
2. Tetradecanoyl-CoA  + Glycerol 3-phosphate => Coenzyme A + LysoPA(14:0/0:0); catalyst: Glycerol-3-phosphate acyltransferase (GNPAT), glycerol-3-phosphate acyltransferase
3. LysoPA(14:0/0:0) + Eicosanoyl-CoA => Coenzyme A + PA(14:0/20:0); catalyst: 1-Acyl-sn-glycerol-3-phosphate acyltransferase (AGPAT1)
4. PA(14:0/20:0) + Water => DG(14:0/20:0/0:0) + Phosphate; catalyst: Phosphatidate phosphatase
5. DG(14:0/20:0/0:0) + Palmitoleyl-CoA => TG(14:0/20:0/16:1(9Z)) + Coenzyme A; catalyst: Diacylglycerol O-acyltransferase

Proteins
Glycerol-3-phosphate dehydrogenase [NAD(+)], cytoplasmic (GPD1, Q5EA88)

Metabolites
Coenzyme A; DG(14:0/20:0/0:0); Dihydroxyacetone phosphate; Eicosanoyl-CoA; Glycerol 3-phosphate; Hydrogen Ion; LysoPA(14:0/0:0); NAD; NADH; PA(14:0/20:0); Palmitoleyl-CoA; Phosphate; Tetradecanoyl-CoA ; TG(14:0/20:0/16:1(9Z)); Water

References
PMID 16305752, PMID 16276094, PMID 11860120, PMID 19393038, PMID 11827942, PMID 12077321